Carotenoid biosynthesis in Streptomyces avermitilis (strain ATCC 31267 / DSM 46492 / JCM 5070 / NCIMB 12804 / NRRL 8165 / MA-4680)
Subsystem of Path2Models BMID000000141877, a genome-scale metabolic model of Streptomyces avermitilis (strain ATCC 31267 / DSM 46492 / JCM 5070 / NCIMB 12804 / NRRL 8165 / MA-4680). It holds 13 reactions and 9 genes.
The model assigns no subsystems; reactions are grouped by the KEGG pathway of their KEGG reaction, so a group may be only a fragment of its pathway. Arrows are two-way because the pipeline did not curate directions.

reaction | equation | compartment | EC | gene rule | PMID
R07858 | Isorenieratene <=> beta-Isorenieratene | intracellular | - | SAVERM_RS05585 [SAV_1019] | -
R07857 | all-trans-beta-carotene <=> beta-Isorenieratene | intracellular | - | SAVERM_RS05585 [SAV_1019] | -
carotenoid beta-end group lyase (decyclizing) | neurosporene <=> beta-zeacarotene | intracellular | 5.5.1.-, 5.5.1.19 | SAVERM_RS05595 [SAV_1021] | -
carotenoid beta-end group lyase (decyclizing) | beta-zeacarotene <=> 7,8-Dihydro-beta-carotene | intracellular | 5.5.1.19 | SAVERM_RS05595 [SAV_1021] | -
carotenoid beta-end group lyase (decyclizing) | all-trans-beta-carotene <=> gamma-carotene | intracellular | 5.5.1.19 | SAVERM_RS05595 [SAV_1021] | -
R07541 | gamma-carotene <=> Chlorobactene | intracellular | - | SAVERM_RS05585 [SAV_1019] | -
carotenoid beta-end group lyase (decyclizing) | lycopene <=> gamma-carotene | intracellular | 5.5.1.19 | SAVERM_RS05595 [SAV_1021] | -
carotenoid beta-end group lyase (decyclizing) | delta-carotene <=> alpha-carotene | intracellular | 5.5.1.-, 5.5.1.19 | SAVERM_RS05595 [SAV_1021] | -
Geranylgeranyl-diphosphate:geranylgeranyl-diphosphate geranylgeranyltransferase | 2 Geranylgeranyl diphosphate <=> diphosphate(3-) + (1R,2R,3R)-prephytoene diphosphate | intracellular | 2.5.1.32, 2.5.1.99 | SAVERM_RS05610 [SAV_1024] or hpnD [SAV_1653] | -
prephytoene diphosphate:geranylgeranyl-diphosphate geranylgeranyltransferase | diphosphate(3-) + 15-cis-phytoene <=> (1R,2R,3R)-prephytoene diphosphate | intracellular | 2.5.1.32 | SAVERM_RS05610 [SAV_1024] or hpnD [SAV_1653] or MetaCyc_GJU1_1031_MONOMER or MetaCyc_GJU1_1664_MONOMER or MetaCyc_GJU1_1665_MONOMER or MetaCyc_GJU1_3949_MONOMER | -
prephytoene diphosphate:geranylgeranyl-diphosphate geranylgeranyltransferase | diphosphate(3-) + all-trans-phytoene <=> (1R,2R,3R)-prephytoene diphosphate | intracellular | 2.5.1.32, 2.5.1.99 | SAVERM_RS05610 [SAV_1024] or hpnD [SAV_1653] or MetaCyc_GJU1_1031_MONOMER or MetaCyc_GJU1_1664_MONOMER or MetaCyc_GJU1_1665_MONOMER or MetaCyc_GJU1_3949_MONOMER | -
farnesyl-diphosphate:farnesyl-diphosphate farnesyltransferase | 2 Farnesyl diphosphate <=> diphosphate(3-) + presqualene diphosphate | intracellular | 2.5.1.-, 2.5.1.103, 2.5.1.21, 2.5.1.96 | MetaCyc_GJU1_1664_MONOMER or MetaCyc_GJU1_1665_MONOMER | -
15-cis-phytoene:acceptor oxidoreductase | 15-cis-phytoene + an oxidized electron acceptor <=> all-trans-phytofluene + AH2 | intracellular | 1.3.99.-, 1.3.99.28, 1.3.99.29, 1.3.99.30, 1.3.99.31 | MetaCyc_GJU1_1030_MONOMER | -